A KEGG organism pathway
Organism: Lactobacillus delbrueckii subsp. bulgaricus ATCC 11842 (Prokaryotes > Bacteria > Bacilli > Lactobacillus)
Genes are placed on KEGG's reference pathway by orthology. The organism may not use every step.

Reaction sequence 1 (genes listed for only part of it)
1) IMP => Xanthosine 5'-phosphate. IMP + NAD+ + H2O <=> Xanthosine 5'-phosphate + NADH + H+ (R01130, EC 1.1.1.205). Catalysed by IMP dehydrogenase: guaB (Ldb0297).
2) Xanthosine 5'-phosphate => GMP. ATP + Xanthosine 5'-phosphate + Ammonia <=> AMP + Diphosphate + GMP (R01230, EC 6.3.5.2). Catalysed by GMP synthase (glutamine-hydrolysing): guaA (Ldb0298). Alternatively: ATP + Xanthosine 5'-phosphate + L-Glutamine + H2O <=> AMP + Diphosphate + GMP + L-Glutamate (R01231, EC 6.3.5.2). Catalysed by GMP synthase (glutamine-hydrolysing): guaA.
3) GMP <=> GDP. ATP + GMP <=> ADP + GDP (R00332, EC 2.7.4.8). Catalysed by guanylate kinase: gmk1 (Ldb1415), gmk2 (Ldb2023).
4) GDP <=> GTP. Reaction R00330. No gene is listed for this step.

Reaction sequence 2 (genes listed for only part of it)
1) IMP => N6-(1,2-Dicarboxyethyl)-AMP. GTP + IMP + L-Aspartate <=> GDP + Orthophosphate + N6-(1,2-Dicarboxyethyl)-AMP (R01135, EC 6.3.4.4). Catalysed by adenylosuccinate synthase: purA (Ldb0291).
2) N6-(1,2-Dicarboxyethyl)-AMP => AMP. N6-(1,2-Dicarboxyethyl)-AMP <=> Fumarate + AMP (R01083, EC 4.3.2.2). Catalysed by adenylosuccinate lyase: purB (Ldb1444).
3) AMP <=> ADP. ATP + AMP <=> 2 ADP (R00127, EC 2.7.4.3). Catalysed by adenylate kinase: adk (Ldb0417).
4) ADP <=> ATP. Reaction R00331. No gene is listed for this step.

Reaction sequence 3 (genes listed for only part of it)
1) UMP <=> UDP. ATP + UMP <=> ADP + UDP (R00158, EC 2.7.4.22). Catalysed by uridylate kinase: pyrH (Ldb1343).
2) UDP <=> UTP. Reaction R00156. No gene is listed for this step.
3) UTP => CTP. ATP + UTP + Ammonia <=> ADP + Orthophosphate + CTP (R00571, EC 6.3.4.2). Catalysed by CTP synthase: pyrG (Ldb0354). Alternatively: ATP + UTP + L-Glutamine + H2O <=> ADP + Orthophosphate + CTP + L-Glutamate (R00573, EC 6.3.4.2). Catalysed by CTP synthase: pyrG.
4) CTP <=> CDP. Reaction R00570. No gene is listed for this step.

Reaction sequence 4 (genes listed for only part of it)
1) UDP <=> dUDP. Reaction R02018. No gene is listed for this step.
2) dUDP <=> dUTP. Reaction R02331. No gene is listed for this step.
3) dUTP => dUMP. dUTP + H2O <=> dUMP + Diphosphate (R02100, EC 3.6.1.23). Catalysed by dUTP diphosphatase: dut (Ldb1728).
4) dUMP => dTMP. dUMP + 5,10-Methylenetetrahydrofolate <=> Dihydrofolate + dTMP (R02101, EC 2.1.1.45). Catalysed by thymidylate synthase: thyA (Ldb0787).
5) dTMP => dTDP. ATP + dTMP <=> ADP + dTDP (R02094, EC 2.7.4.9). Catalysed by dTMP kinase: tmk (Ldb1631).
6) dTDP <=> dTTP. Reaction R02093. No gene is listed for this step.

Further reactions
- IMP => Inosine. IMP + H2O <=> Inosine + Orthophosphate (R01126, EC 3.1.3.5). Catalysed by 5'-nucleotidase: Ldb1363.
- AMP => Adenosine. AMP + H2O <=> Adenosine + Orthophosphate (R00183, EC 3.1.3.5). Catalysed by 5'-nucleotidase: Ldb1363.
- Adenosine => Inosine. Adenosine + H2O <=> Inosine + Ammonia (R01560, EC 3.5.4.4). Catalysed by adenosine deaminase: add (Ldb1463).
- GMP => Guanosine. GMP + H2O <=> Guanosine + Orthophosphate (R01227, EC 3.1.3.5). Catalysed by 5'-nucleotidase: Ldb1363.
- Adenine <=> AMP. AMP + Diphosphate <=> Adenine + 5-Phospho-alpha-D-ribose 1-diphosphate (R00190, EC 2.4.2.7). Catalysed by adenine phosphoribosyltransferase: apt (Ldb1308).
- Adenine => Hypoxanthine. Adenine + H2O <=> Hypoxanthine + Ammonia (R01244, EC 3.5.4.2). Catalysed by adenine deaminase: adeC (Ldb2182).
- Hypoxanthine => IMP. IMP + Diphosphate <=> Hypoxanthine + 5-Phospho-alpha-D-ribose 1-diphosphate (R01132, EC 2.4.2.8). Catalysed by hypoxanthine phosphoribosyltransferase: hprT (Ldb0538).
- GMP => IMP. IMP + Ammonia + NADP+ <=> GMP + NADPH + H+ (R01134, EC 1.7.1.7). Catalysed by GMP reductase: guaC (Ldb0292).
- Deoxyguanosine => dGMP. ATP + Deoxyguanosine <=> ADP + dGMP (R01967, EC 2.7.1.113). Catalysed by deoxyguanosine kinase: dgk (Ldb2197).
- dGMP => Deoxyguanosine. dGMP + H2O <=> Deoxyguanosine + Orthophosphate (R01968, EC 3.1.3.5). Catalysed by 5'-nucleotidase: Ldb1363.
- Guanine => GMP. GMP + Diphosphate <=> Guanine + 5-Phospho-alpha-D-ribose 1-diphosphate (R01229, EC 2.4.2.22, 2.4.2.8). Catalysed by hypoxanthine phosphoribosyltransferase: hprT; xanthine phosphoribosyltransferase: xpt (Ldb0296).
- dGMP <=> dGDP. ATP + dGMP <=> ADP + dGDP (R02090, EC 2.7.4.8). Catalysed by guanylate kinase: gmk1, gmk2.
- Uracil => UMP. UMP + Diphosphate <=> Uracil + 5-Phospho-alpha-D-ribose 1-diphosphate (R00966, EC 2.4.2.9). Catalysed by uracil phosphoribosyltransferase: upp (Ldb0704); pyrimidine operon attenuation protein / uracil phosphoribosyltransferase: pyrR2 (Ldb1638), pyrR1 (Ldb2113).
- UMP => Uridine. UMP + H2O <=> Uridine + Orthophosphate (R00963, EC 3.1.3.5). Catalysed by 5'-nucleotidase: Ldb1363.
- Uridine => UMP. ATP + Uridine <=> ADP + UMP (R00964, EC 2.7.1.48). Catalysed by uridine kinase: udk2 (Ldb0515), udk1 (Ldb0516).
- Uridine => UMP. GTP + Uridine <=> GDP + UMP (R00968, EC 2.7.1.48). Catalysed by uridine kinase: udk2, udk1.
- CMP => Cytidine. CMP + H2O <=> Cytidine + Orthophosphate (R00511, EC 3.1.3.5). Catalysed by 5'-nucleotidase: Ldb1363.
- Cytidine => CMP. ATP + Cytidine <=> ADP + CMP (R00513, EC 2.7.1.48). Catalysed by uridine kinase: udk2, udk1.
- CMP <=> CDP. ATP + CMP <=> ADP + CDP (R00512, EC 2.7.4.25). Catalysed by CMP/dCMP kinase: cmk (Ldb0850).
- Cytidine => CMP. GTP + Cytidine <=> GDP + CMP (R00517, EC 2.7.1.48). Catalysed by uridine kinase: udk2, udk1.
- Cytidine => Uridine. Cytidine + H2O <=> Uridine + Ammonia (R01878, EC 3.5.4.5). Catalysed by cytidine deaminase: cdd (Ldb1252).
- dCMP => dUMP. dCMP + H2O <=> dUMP + Ammonia (R01663, EC 3.5.4.12). Catalysed by dCMP deaminase: Ldb0339.
- dUMP => dUDP. ATP + dUMP <=> ADP + dUDP (R02098, EC 2.7.4.9). Catalysed by dTMP kinase: tmk.
- dUMP => Deoxyuridine. dUMP + H2O <=> Deoxyuridine + Orthophosphate (R02102, EC 3.1.3.5). Catalysed by 5'-nucleotidase: Ldb1363.
- Deoxyuridine => dUMP. ATP + Deoxyuridine <=> ADP + dUMP (R02099, EC 2.7.1.21). Catalysed by thymidine kinase: tdk (Ldb0700).
- dCMP => Deoxycytidine. dCMP + H2O <=> Deoxycytidine + Orthophosphate (R01664, EC 3.1.3.5). Catalysed by 5'-nucleotidase: Ldb1363.
- dCMP <=> dCDP. ATP + dCMP <=> ADP + dCDP (R01665, EC 2.7.4.25). Catalysed by CMP/dCMP kinase: cmk.
- Deoxycytidine => Deoxyuridine. Deoxycytidine + H2O <=> Deoxyuridine + Ammonia (R02485, EC 3.5.4.5). Catalysed by cytidine deaminase: cdd.
- dTMP => Thymidine. dTMP + H2O <=> Thymidine + Orthophosphate (R01569, EC 3.1.3.5). Catalysed by 5'-nucleotidase: Ldb1363.
- Thymidine => dTMP. ATP + Thymidine <=> ADP + dTMP (R01567, EC 2.7.1.21). Catalysed by thymidine kinase: tdk.
- Xanthine => Xanthosine 5'-phosphate. Xanthosine 5'-phosphate + Diphosphate <=> Xanthine + 5-Phospho-alpha-D-ribose 1-diphosphate (R02142, EC 2.4.2.22, 2.4.2.8). Catalysed by hypoxanthine phosphoribosyltransferase: hprT; xanthine phosphoribosyltransferase: xpt.
- Xanthosine 5'-phosphate => Xanthosine. Xanthosine 5'-phosphate + H2O <=> Xanthosine + Orthophosphate (R02719, EC 3.1.3.5). Catalysed by 5'-nucleotidase: Ldb1363.
- ATP => dATP. dATP + Thioredoxin disulfide + H2O <=> ATP + Thioredoxin (R02014, EC 1.17.4.2). Catalysed by ribonucleoside-triphosphate reductase (thioredoxin): rtpR (Ldb0096).
- ATP => dATP. ATP + Formate <=> dATP + CO2 + H2O (R11634, EC 1.1.98.6). Catalysed by ribonucleoside-triphosphate reductase (formate): nrdD (Ldb0211).
- GTP => dGTP. dGTP + Thioredoxin disulfide + H2O <=> GTP + Thioredoxin (R02020, EC 1.17.4.2). Catalysed by ribonucleoside-triphosphate reductase (thioredoxin): rtpR.
- GTP => dGTP. GTP + Formate <=> dGTP + CO2 + H2O (R11633, EC 1.1.98.6). Catalysed by ribonucleoside-triphosphate reductase (formate): nrdD.
- UTP => dUTP. dUTP + Thioredoxin disulfide + H2O <=> UTP + Thioredoxin (R02023, EC 1.17.4.2). Catalysed by ribonucleoside-triphosphate reductase (thioredoxin): rtpR.
- UTP => dUTP. UTP + Formate <=> dUTP + CO2 + H2O (R11635, EC 1.1.98.6). Catalysed by ribonucleoside-triphosphate reductase (formate): nrdD.
- CTP => dCTP. dCTP + Thioredoxin disulfide + H2O <=> CTP + Thioredoxin (R02022, EC 1.17.4.2). Catalysed by ribonucleoside-triphosphate reductase (thioredoxin): rtpR.
- CTP => dCTP. CTP + Formate <=> dCTP + CO2 + H2O (R11636, EC 1.1.98.6). Catalysed by ribonucleoside-triphosphate reductase (formate): nrdD.
- XTP => Xanthosine 5'-phosphate. XTP + H2O <=> Xanthosine 5'-phosphate + Diphosphate (R02720, EC 3.6.1.66). Catalysed by XTP/dITP diphosphohydrolase: Ldb1600.
- dITP => 2'-Deoxyinosine 5'-phosphate. dITP + H2O <=> 2'-Deoxyinosine 5'-phosphate + Diphosphate (R03531, EC 3.6.1.66). Catalysed by XTP/dITP diphosphohydrolase: Ldb1600.
- 2'-Deoxyinosine 5'-phosphate => Deoxyinosine. 2'-Deoxyinosine 5'-phosphate + H2O <=> Deoxyinosine + Orthophosphate (R12958, EC 3.1.3.5). Catalysed by 5'-nucleotidase: Ldb1363.
- dAMP <=> dADP. ATP + dAMP <=> ADP + dADP (R01547, EC 2.7.4.3). Catalysed by adenylate kinase: adk.
- dAMP => Deoxyadenosine. dAMP + H2O <=> Deoxyadenosine + Orthophosphate (R02088, EC 3.1.3.5). Catalysed by 5'-nucleotidase: Ldb1363.
- Deoxyadenosine => dAMP. ATP + Deoxyadenosine <=> ADP + dAMP (R02089, EC 2.7.1.76). Catalysed by deoxyadenosine kinase: dak (Ldb2196).
- Deoxyadenosine => Deoxyinosine. Deoxyadenosine + H2O <=> Deoxyinosine + Ammonia (R02556, EC 3.5.4.4). Catalysed by adenosine deaminase: add.

Name of this pathway: Nucleotide metabolism - Lactobacillus delbrueckii subsp. bulgaricus ATCC 11842
KEGG pathway ldb01232
Class: Pathway map
